One subsystem of Path2Models BMID000000140421, a genome-scale metabolic model of Acidithiobacillus ferrooxidans (strain ATCC 53993): 17 reactions and 36 genes.
The model assigns no subsystems; reactions are grouped by the KEGG pathway of their KEGG reaction, so a group may be only a fragment of its pathway. Arrows are two-way because the pipeline did not curate directions.

- H2O + cis-aconitate(3-) <-> isocitrate(3-) in the intracellular. isocitrate hydro-lyase (cis-aconitate-forming) (EC 4.2.1.3), encoded by Lferr_0585.
- H2O + cis-aconitate(3-) <-> citrate in the intracellular. citrate hydro-lyase (cis-aconitate-forming) (EC 4.2.1.3, 4.2.1.4), encoded by Lferr_0585 or MetaCyc_GHE0_598_MONOMER.
- H2O + acetyl-CoA(4-) + oxaloacetate <-> H(+) + CoA + citrate in the intracellular. acetyl-CoA:oxaloacetate C-acetyltransferase (thioester-hydrolysing) (EC 2.3.3.1, 2.3.3.3, 4.1.3.7), encoded by Lferr_2672 or MetaCyc_GHE0_2722_MONOMER.
- H(+) + L-glutamine zwitterion + ADP + phosphate <-> NH4(+) + ATP + L-glutamate in the intracellular. L-Glutamate:ammonia ligase (ADP-forming) (EC 6.3.1.2), encoded by Lferr_0626 or MetaCyc_GHE0_639_MONOMER.
- 2 H(+) + 2 reduced ferredoxin + 2-oxoglutarate + L-glutamine zwitterion <-> 2 oxidized ferredoxin + 2 L-glutamate in the intracellular. L-glutamate:ferredoxin oxidoreductase (transaminating) (EC 1.4.7.1), encoded by MetaCyc_GHE0_893_MONOMER or MetaCyc_GHE0_894_MONOMER.
- glycine + (6S)-5,6,7,8-tetrahydrofolate + NAD(+) <-> NADH(2-) + CO(2) + NH4(+) + (6R)-5,10-methylenetetrahydrofolate in the intracellular. glycine synthase (EC 1.4.4.2, 1.8.1.4, 2.1.2.10), encoded by Lferr_1094 or Lferr_2175 or Lferr_2177 or Lferr_2490 or Lferr_1093 or MetaCyc_GHE0_1115_MONOMER.
- formate + NAD(+) <-> NADH(2-) + CO(2) in the intracellular. Formate:NAD+ oxidoreductase (EC 1.2.1.2), encoded by Lferr_0841 or MetaCyc_GHE0_1843_MONOMER or MetaCyc_GHE0_857_MONOMER or MetaCyc_GHE0_1375_MONOMER.
- H(+) + NADH(2-) + oxaloacetate <-> NAD(+) + (S)-malate in the intracellular. (S)-malate:NAD+ oxidoreductase (EC 1.1.1.299, 1.1.1.37, 1.1.1.38), encoded by Lferr_2610 or MetaCyc_GHE0_1478_MONOMER.
- H(+) + NADH(2-) + glyoxylate <-> glycolate + NAD(+) in the intracellular. Glycolate:NAD+ oxidoreductase (EC 1.1.1.26, 1.1.1.29, 1.1.1.79), encoded by Lferr_1360 or Lferr_1361 or Lferr_1362.
- hydrogen peroxide + glyoxylate <-> glycolate + dioxygen in the intracellular. Glycolate:oxygen 2-oxidoreductase (EC 1.1.3.-, 1.1.3.15), encoded by Lferr_1360 or Lferr_1361 or Lferr_1362.
- H2O + 2-phosphonatoglycolate(3-) <-> glycolate + phosphate in the intracellular. 2-Phosphoglycolate phosphohydrolase (EC 3.1.3.18), encoded by Lferr_1500 or Lferr_1872 or Lferr_2847 or MetaCyc_GHE0_1525_MONOMER or MetaCyc_GHE0_2902_MONOMER.
- H(+) + NADPH + glyoxylate <-> glycolate + NADP(+) in the intracellular. glycolate:NADP+ oxidoreductase (EC 1.1.1.26, 1.1.1.79), encoded by Lferr_1360 or Lferr_1361 or Lferr_1362.
- AH2 + glyoxylate <-> glycolate + an oxidized electron acceptor in the intracellular. glycolate:acceptor 2-oxidoreductase (EC 1.1.99.14), encoded by Lferr_1360 or Lferr_1361 or Lferr_1362.
- 2 H(+) + 3-phospho-D-glycerate + 2-phosphonatoglycolate(3-) <-> D-ribulose 1,5-bisphosphate(4-) + dioxygen in the intracellular. D-Ribulose 1,5-bisphosphate oxygenase (EC 4.1.1.-, 4.1.1.39), encoded by Lferr_1388 or Lferr_1389 or Lferr_1814 or Lferr_2660 or Lferr_2661 or Lferr_1865.
- (6R)-5,10-methylenetetrahydrofolate + H2O + glycine <-> L-serine + (6S)-5,6,7,8-tetrahydrofolate in the intracellular. 5,10-Methylenetetrahydrofolate:glycine hydroxymethyltransferase (EC 2.1.2.1), encoded by Lferr_0471 or Lferr_1093 or MetaCyc_GHE0_474_MONOMER.
- L-serine + glyoxylate <-> glycine + 3-hydroxypyruvate in the intracellular. L-Serine:glyoxylate aminotransferase (EC 2.6.1.45), encoded by Lferr_0471.
- H2O + 10-formyltetrahydrofolate(2-) <-> H(+) + formate + (6S)-5,6,7,8-tetrahydrofolate in the intracellular. 10-Formyltetrahydrofolate amidohydrolase (EC 3.5.1.10), no gene assigned.

Genes: Lferr_0585, MetaCyc_GHE0_598_MONOMER, Lferr_2672, MetaCyc_GHE0_2722_MONOMER, Lferr_2610, MetaCyc_GHE0_1478_MONOMER, Lferr_0626, MetaCyc_GHE0_639_MONOMER, Lferr_0471, Lferr_1093, MetaCyc_GHE0_474_MONOMER, Lferr_1360, Lferr_1361, Lferr_1362, Lferr_0841, MetaCyc_GHE0_1843_MONOMER, MetaCyc_GHE0_857_MONOMER, MetaCyc_GHE0_1375_MONOMER, Lferr_1388, Lferr_1389, Lferr_1814, Lferr_2660, Lferr_2661, Lferr_1865, Lferr_1500, Lferr_1872, Lferr_2847, MetaCyc_GHE0_1525_MONOMER, MetaCyc_GHE0_2902_MONOMER, Lferr_1094, Lferr_2175, Lferr_2177, Lferr_2490, MetaCyc_GHE0_1115_MONOMER, MetaCyc_GHE0_893_MONOMER, MetaCyc_GHE0_894_MONOMER

Subsystem: Glyoxylate and dicarboxylate metabolism